F_prausnitzii_A2165 (cumbof/muODE): ethylbenzene degradation (anaerobic)
Organism: an organism or community that the file does not name
19 reactions and 1 gene.

1. Succinyl-CoA:acetyl-CoA C-acyltransferase, EC 2.3.1.16, 2.3.1.9
   CoA + 3-Oxoadipyl-CoA -> Acetyl-CoA + Succinyl-CoA  (cytosol)
   Genes: CP022479_1_355

2. acetyl-CoA:propanoyl-CoA 2-C-acetyltransferase, EC 2.3.1.16, 2.3.1.9
   Acetyl-CoA + Propionyl-CoA <-> CoA + 2-Methylacetoacetyl-CoA  (cytosol)
   Genes: CP022479_1_355

3. butanoyl-CoA:acetyl-CoA C-butanoyltransferase, EC 2.3.1.16, 2.3.1.9
   Acetyl-CoA + Butyryl-CoA <-> CoA + 3-Oxohexanoyl-CoA  (cytosol)
   Genes: CP022479_1_355

4. Octanoyl-CoA:acetyl-CoA C-acyltransferase, EC 2.3.1.16, 2.3.1.9
   Acetyl-CoA + Octanoyl-CoA <-> CoA + 3-Oxodecanoyl-CoA  (cytosol)
   Genes: CP022479_1_355

5. myristoyl-CoA:acetylCoA C-myristoyltransferase, EC 2.3.1.16, 2.3.1.9
   Acetyl-CoA + Myristoyl-CoA <-> CoA + 3-Oxopalmitoyl-CoA  (cytosol)
   Genes: CP022479_1_355

6. Decanoyl-CoA:acetyl-CoA C-acyltransferase, EC 2.3.1.16, 2.3.1.9
   Acetyl-CoA + Decanoyl-CoA <-> CoA + 3-Oxododecanoyl-CoA  (cytosol)
   Genes: CP022479_1_355

7. Hexanoyl-CoA:acetyl-CoA C-acyltransferase, EC 2.3.1.16, 2.3.1.9
   Acetyl-CoA + Hexanoyl-CoA <-> CoA + 3-Oxooctanoyl-CoA  (cytosol)
   Genes: CP022479_1_355

8. rxn03796, EC 2.3.1.16, 2.3.1.9
   CoA + Benzoyl acetyl-CoA <-> H+ + Acetyl-CoA + Benzoyl-CoA  (cytosol)
   Genes: CP022479_1_355

9. Acyl-CoA:acetyl-CoA C-acyltransferase, EC 2.3.1.16, 2.3.1.9
   Acetyl-CoA + Acyl-CoA <-> CoA + 3-Oxoacyl-CoA  (cytosol)
   Genes: CP022479_1_355

10. Lauroyl-CoA:acetyl-CoA C-acyltransferase, EC 2.3.1.16, 2.3.1.9
   Acetyl-CoA + Lauroyl-CoA <-> CoA + 3-Oxotetradecanoyl-CoA  (cytosol)
   Genes: CP022479_1_355

11. rxn07681, EC 2.3.1.16, 2.3.1.9
   Acetyl-CoA + OPC6-CoA <-> CoA + 3-Oxo-OPC8-CoA  (cytosol)
   Genes: CP022479_1_355

12. rxn07685, EC 2.3.1.16, 2.3.1.9
   Acetyl-CoA + OPC4-CoA <-> CoA + 3-Oxo-OPC6-CoA  (cytosol)
   Genes: CP022479_1_355

13. rxn07689, EC 2.3.1.16, 2.3.1.9
   Acetyl-CoA + (+)-7-Isojasmonic acid CoA <-> CoA + 3-Oxo-OPC4-CoA  (cytosol)
   Genes: CP022479_1_355

14. rxn07727, EC 2.3.1.16, 2.3.1.9
   Acetyl-CoA + (4Z,7Z,10Z,13Z,16Z,19Z)-Docosahexaenoyl-CoA <-> CoA + (6Z,9Z,12Z,15Z,18Z,21Z)-3-Oxotetracosahexa-6,9,12,15,18,21-enoyl-CoA  (cytosol)
   Genes: CP022479_1_355

15. rxn07743, EC 2.3.1.16, 2.3.1.9
   Acetyl-CoA + (4Z,7Z,10Z,13Z,16Z)-Docosapentaenoyl-CoA <-> CoA + (6Z,9Z,12Z,15Z,18Z)-3-Oxotetracosapenta-6,9,12,15,18-enoyl-CoA  (cytosol)
   Genes: CP022479_1_355

16. 7-methyl-3-oxo-6-octenoyl-CoA:acetyl-CoA C-acyltransferase, EC 2.3.1.16, 2.3.1.9
   CoA + 7-Methyl-3-oxo-6-octenoyl-CoA <-> Acetyl-CoA + 5-Methylhex-4-enoyl-CoA  (cytosol)
   Genes: CP022479_1_355

17. 3-methylcrotonyl-CoA:acetyl-CoA C-acyltransferase, EC 2.3.1.16, 2.3.1.9
   CoA + 5-Methyl-3-oxo-4-hexenoyl-CoA <-> H+ + Acetyl-CoA + Dimethylacryloyl-CoA  (cytosol)
   Genes: CP022479_1_355

18. acetyl-CoA C-acyltransferase, putative / 3-ketoacyl-CoA thiolase, putative, EC 2.3.1.16, 2.3.1.9
   CoA + 3alpha,7alpha-Dihydroxy-5beta-24-oxocholestanoyl-CoA -> Propionyl-CoA + Chenodeoxyglycocholoyl-CoA  (cytosol)
   Genes: CP022479_1_355

19. 3-ketoacyl-CoA thiolase, EC 2.3.1.16, 2.3.1.9
   CoA + 3-Oxostearoyl-CoA -> H+ + Acetyl-CoA + Palmitoyl-CoA  (cytosol)
   Genes: CP022479_1_355